AGORA2 Salmonella enterica subsp enterica serovar Agona str 24 H 04: Histidine metabolism
Organism: Salmonella enterica subsp enterica serovar Agona str 24 H 04
19 reactions and 27 genes.

1. ATP phosphoribosyltransferase, EC 2.4.2.17
   ATP + 5-Phospho-alpha-D-ribose 1-diphosphate => Diphosphate + 1-(5-Phosphoribosyl)-ATP  (cytosol)
   Genes: 1265660.3.3370_1.peg

2. phosphoribosyl-ATP pyrophosphatase, EC 3.6.1.31
   H2O + 1-(5-Phosphoribosyl)-ATP => H+ + Diphosphate + 1-(5-Phosphoribosyl)-AMP  (cytosol)
   Genes: 1265660.3.3363_5_4.peg

3. phosphoribosyl-AMP cyclohydrolase, EC 3.5.4.19
   H2O + 1-(5-Phosphoribosyl)-AMP => 1-(5-Phosphoribosyl)-5-[(5-phosphoribosylamino)methylideneamino]imidazole-4-carboxamide  (cytosol)
   Genes: 1265660.3.3363_5_4.peg

4. 1-(5-phosphoribosyl)-5-[(5-phosphoribosylamino)methylideneamino)imidazole-4-carboxamide isomerase, EC 5.3.1.16
   1-(5-Phosphoribosyl)-5-[(5-phosphoribosylamino)methylideneamino]imidazole-4-carboxamide <=> 5-[(5-phospho-1-deoxyribulos-1-ylamino)methylideneamino]-1-(5-phosphoribosyl)imidazole-4-carboxamide  (cytosol)
   Genes: 1265660.3.3365_6.peg

5. Imidazole-glycerol-3-phosphate synthase, EC 2.4.2.-
   L-glutamine + 5-[(5-phospho-1-deoxyribulos-1-ylamino)methylideneamino]-1-(5-phosphoribosyl)imidazole-4-carboxamide => 5-Amino-1-(5-Phospho-D-ribosyl)imidazole-4-carboxamide + D-erythro-1-(Imidazol-4-yl)glycerol 3-phosphate + L-glutamate + H+  (cytosol)
   Genes: 1265660.3.3366_7.peg

6. imidazoleglycerol-phosphate dehydratase, EC 4.2.1.19
   D-erythro-1-(Imidazol-4-yl)glycerol 3-phosphate => H2O + 3-(Imidazol-4-yl)-2-oxopropyl phosphate  (cytosol)
   Genes: 1265660.3.3367_11_8.peg

7. Histidinol-phosphate aminotransferase (EC 2.6.1.9)
   2-Oxoglutarate + L-Histidinol phosphate <=> L-glutamate + 3-(Imidazol-4-yl)-2-oxopropyl phosphate  (cytosol)
   Genes: 1265660.3.3368_9.peg

8. histidinol-phosphatase, EC 3.1.3.15
   H2O + L-Histidinol phosphate => L-Histidinol + phosphate  (cytosol)
   Genes: 1265660.3.3367_11_8.peg

9. histidinol dehydrogenase, EC 1.1.1.23
   H2O + L-Histidinol + 2 NAD+ => 3 H+ + L-histidine + 2 NADH  (cytosol)
   Genes: 1265660.3.3369_15.peg

10. Histidase, EC 4.3.1.3
   L-histidine => Ammonium + Urocanate  (cytosol)
   Genes: SA24_RS18045 or WP_001095229.1

11. Urocanase, EC 4.2.1.49
   H2O + Urocanate => 4-Imidazolone-5-propanoate  (cytosol)
   Genes: WP_001115217.1 or SA24_RS18040

12. Imidazolonepropionase, EC 3.5.2.7
   4-Imidazolone-5-propanoate + H2O => N-Formimidoyl-L-glutamate + H+  (cytosol)
   Genes: WP_001249477.1 or SA24_RS18025

13. formimidoylglutamase, EC 3.5.3.8
   N-Formimidoyl-L-glutamate + H2O + H+ => Formamide + L-glutamate  (cytosol)
   Genes: SA24_RS18030 or SA24_RS28405

14. Histidine Decarboxylase, EC 4.1.1.22, 4.1.1.28
   H+ + L-histidine => CO2 + Histamine  (cytosol)
   Genes: WP_001005548.1 or SA24_RS24070

15. L-histidinol:NAD+ oxidoreductase
   L-Histidinol + NAD+ <=> H+ + L-Histidinal + NADH  (cytosol)
   Genes: (SA24_RS22300 or WP_000009622.1) or (SA24_RS22300 or WP_000009622.1)

16. L-histidinal:NAD+ oxidoreductase
   H2O + L-Histidinal + NAD+ => 2 H+ + L-histidine + NADH  (cytosol)
   Genes: (SA24_RS22300 or WP_000009622.1) or (SA24_RS22300 or WP_000009622.1)

17. Imidazole Acetaldeyde Dehydrogenase, EC 1.2.1.3
   H2O + imidazole-4-acetaldehyde + NAD+ => 2 H+ + imidazol-4-ylacetate + NADH  (cytosol)
   Genes: SA24_RS08670 or WP_000183988.1 or WP_001097674.1 or WP_000985847.1 or WP_001075642.1 or WP_000153505.1

18. iad[c] amidohydrolase, EC 3.5.1.4
   H2O + Indole-3-acetamide => indole-3-acetate + Ammonium  (cytosol)
   Genes: SA24_RS25490

19. N-Formyl-L-aspartate amidohydrolase
   H2O + N-Formyl-L-aspartate <=> L-aspartate + Formate  (cytosol)
   Genes: SA24_RS20700

Genes: 1265660.3.3370_1.peg, SA24_RS18030, SA24_RS28405, SA24_RS18045, WP_001095229.1, WP_001005548.1, SA24_RS24070, 1265660.3.3369_15.peg, SA24_RS22300, WP_000009622.1, 1265660.3.3367_11_8.peg, 1265660.3.3368_9.peg, 1265660.3.3366_7.peg, SA24_RS08670, WP_000183988.1, WP_001097674.1, WP_000985847.1, WP_001075642.1, WP_000153505.1, SA24_RS25490, WP_001249477.1, SA24_RS18025, SA24_RS20700, 1265660.3.3363_5_4.peg, 1265660.3.3365_6.peg, WP_001115217.1, SA24_RS18040